One subsystem of ModelinRefCondition_fgam (SystemsBioinformatics/cbmpy), a genome-scale metabolic model of an organism or community that the file does not name: 19 reactions.
The model file names no subsystems; reactions are grouped by the subsystem or pathway that their identifiers have in BiGG, VMH, KEGG or MetaCyc, so a group may be only a fragment of its pathway.

1. precorrin-6A reductase, EC 1.3.1.54
   H+ + NADPH + Precorrin 6A -> NADP+ + Precorrin 6B  (cytosol)

2. precorrin-6Y C5,15-methyltransferase (decarboxylating), EC 2.1.1.132
   2 S-Adenosyl-L-methionine + Precorrin 6B -> 2 H+ + CO2 + 2 S-Adenosyl-L-homocysteine + Precorrin 8  (cytosol)

3. Hydrogenobyrinate  <=> Hydrogenobyrinate a,c diamide
   2 ATP + H2O + 2 L-Glutamine + Reduced ferredoxin + Hydrogenobyrinate -> 2 ADP + H+ + Diphosphate + 2 L-Glutamate + Oxidized ferredoxin + Hydrogenobyrinate a,c diamide  (cytosol)

4. chlorophyll a synthase, EC 2.5.1.62
   H+ + Chlorophyllide a + Phytyl diphosphate -> Diphosphate + Chlorophyll a  (cytosol)

5. precorrin-2 C20-methyltransferase, EC 2.1.1.130
   S-Adenosyl-L-methionine + dihydrosirohydrochlorin -> H+ + S-Adenosyl-L-homocysteine + Precorrin 3 A  (cytosol)

6. Precorrin 3A + Oxygen <=> Precorrin 3B
   H+ + 0.5 O2 + Precorrin 3 A -> Precorrin 3B  (cytosol)

7. precorrin-3B C17-methyltransferase, EC 2.1.1.131
   S-Adenosyl-L-methionine + Precorrin 3B -> 3 H+ + S-Adenosyl-L-homocysteine + Precorrin 4  (cytosol)

8. precorrin-4 C11-methyltransferase, EC 2.1.1.133
   S-Adenosyl-L-methionine + Precorrin 4 -> H+ + S-Adenosyl-L-homocysteine + Precorrin 5  (cytosol)

9. cob(I)yrinic acid a,c-diamide adenosyltransferase, EC 2.5.1.17
   ATP + H+ + Cob(I)yrinate a,c diamide -> Adenosyl cobyrinate diamide + Inorganic triphosphate  (cytosol)

10. uroporphyrinogen decarboxylase (uroporphyrinogen I), EC 4.1.1.37
   4 H+ + Uroporphyrinogen I -> 4 CO2 + Coproporphyrinogen I  (cytosol)

11. Mg-protoporphyrin IX magnesium-lyase, EC 6.6.1.1
   ATP + H2O + Protoporphyrin + magnesium <-> ADP + 3 H+ + Phosphate + Magnesium protoporphyrin  (cytosol)

12. S-adenosyl-L-methionine_magnesium-protoporphyrin-IX O-methyltransferase, EC 2.1.1.11
   S-Adenosyl-L-methionine + Magnesium protoporphyrin -> S-Adenosyl-L-homocysteine + Magnesium protoporphyrin monomethyl ester  (cytosol)

13. magnesium-protoporphyrin-IX 13-monomethyl ester,NADPH_h2o oxidoreductase (hydroxylating)
   H2O + NADP+ + Magnesium protoporphyrin monomethyl ester -> H+ + NADPH + 13(1)-Hydroxy-magnesium-protoporphyrin IX 13-monomethyl ester  (cytosol)

14. magnesium-protoporphyrin-IX 13-monomethyl ester,NADPH_oxygen oxidoreductase (hydroxylating), EC 1.14.13.81
   H+ + O2 + NADPH + 13(1)-Hydroxy-magnesium-protoporphyrin IX 13-monomethyl ester -> 2 H2O + NADP+ + 13(1)-Oxo-magnesium-protoporphyrin IX 13-monomethyl ester  (cytosol)

15. magnesium-protoporphyrin-IX 13-monomethyl ester NADPH_oxygen oxidoreductase (hydroxylating), EC 1.14.13.81
   H+ + O2 + NADPH + 13(1)-Oxo-magnesium-protoporphyrin IX 13-monomethyl ester -> 2 H2O + NADP+ + Divinylprotochlorophyllide  (cytosol)

16. divinyl protochlorophyllide a 8-vinyl-reductase, EC 1.3.1.75
   H+ + NADPH + Divinylprotochlorophyllide -> NADP+ + Protochlorophyllide  (cytosol)

17. magnesium-protoporphyrin-IX 13-monomethyl ester,NADPH
   NADP+ + 13(1)-Oxo-magnesium-protoporphyrin IX 13-monomethyl ester -> H+ + NADPH + Divinylprotochlorophyllide  (cytosol)

18. magnesium-protoporphyrin-IX 13-monomethyl ester,NADPH
   NADP+ + 13(1)-Hydroxy-magnesium-protoporphyrin IX 13-monomethyl ester -> H+ + NADPH + 13(1)-Oxo-magnesium-protoporphyrin IX 13-monomethyl ester  (cytosol)

19. magnesium-protoporphyrin-IX 13-monomethyl ester,NADPH_oxygen oxidoreductase (hydroxylating), EC 1.14.13.81
   H+ + O2 + NADPH + Magnesium protoporphyrin monomethyl ester -> H2O + NADP+ + 13(1)-Hydroxy-magnesium-protoporphyrin IX 13-monomethyl ester  (cytosol)

Subsystem: Porphyrin and chlorophyll metabolism